KB18 (AGStecher/OMM12-Resource): D-arabinose degradation V
Organism: Acutalibacter muris
26 reactions and 3 genes.

reaction | equation | compartment | EC | gene rule | PMID
Glycerol:NAD+ oxidoreductase | NAD + Glycerol <-> H+ + NADH + D-Glyceraldehyde | cytosol | 1.1.1.1 | QQR29307_1 or QQR29447_1 or QQR31850_1 | -
Glycerol:NADP+ oxidoreductase | NADP + Glycerol <-> H+ + NADPH + D-Glyceraldehyde | cytosol | 1.1.1.2 | QQR29447_1 or QQR31850_1 | -
Xylitol:NADP+ oxidoreductase | NADP + Xylitol <-> H+ + NADPH + Xylose | cytosol | 1.1.1.21, 1.1.1.139 | QQR29447_1 or QQR31850_1 | -
L-Arabitol:NAD+ 1-oxidoreductase | NAD + L-Lyxitol <-> H+ + NADH + L-Arabinose | cytosol | 1.1.1.21, 1.1.1.139 | QQR29447_1 or QQR31850_1 | -
L-Arabitol:NADP+ 1-oxidoreductase | NADP + L-Lyxitol <-> H+ + NADPH + L-Arabinose | cytosol | 1.1.1.21, 1.1.1.139 | QQR29447_1 or QQR31850_1 | -
D-Glucitol:NADP+ 1-oxidoreductase | NADP + Sorbitol <-> H+ + D-Glucose + NADPH | cytosol | 1.1.1.21, 1.1.1.139 | QQR29447_1 or QQR31850_1 | -
Propane-1,2-diol:NAD+ 1-oxidoreductase | NADP + 1,2-Propanediol <-> H+ + NADPH + Lactaldehyde | cytosol | 1.1.1.21, 1.1.1.139 | QQR29447_1 or QQR31850_1 | -
Lactaldehyde:NAD+ 1-oxidoreductase | NAD + Lactaldehyde <-> H+ + NADH + 2-Oxopropanal | cytosol | 1.1.1.21, 1.1.1.139 | QQR29447_1 or QQR31850_1 | -
(R)-Lactaldehyde:NAD+ oxidoreductase | NAD + D-Lactaldehyde <-> H+ + NADH + 2-Oxopropanal | cytosol | 1.1.1.21, 1.1.1.139 | QQR29447_1 or QQR31850_1 | -
Lactaldehyde:NAD+ 1-oxidoreductase | NAD + L-Lactaldehyde <-> H+ + NADH + 2-Oxopropanal | cytosol | 1.1.1.21, 1.1.1.139 | QQR29447_1 or QQR31850_1 | -
Alditol:NAD+ 1-oxidoreductase | NAD + Alditol <-> H+ + NADH + Aldose | cytosol | 1.1.1.21, 1.1.1.139 | QQR29447_1 or QQR31850_1 | -
Alditol:NADP+ 1-oxidoreductase | NADP + Alditol <-> H+ + NADPH + Aldose | cytosol | 1.1.1.21, 1.1.1.139 | QQR29447_1 or QQR31850_1 | -
galactitol:NAD+ 1-oxidoreductase | H+ + NADH + Galactose <-> NAD + Dulcose | cytosol | 1.1.1.21, 1.1.1.139 | QQR29447_1 or QQR31850_1 | -
galactitol:NADP+ 1-oxidoreductase | H+ + NADPH + Galactose <-> NADP + Dulcose | cytosol | 1.1.1.21, 1.1.1.139 | QQR29447_1 or QQR31850_1 | -
galactitol:NAD+ 1-oxidoreductase | H+ + NADH + beta D-Galactose <-> NAD + Dulcose | cytosol | 1.1.1.21, 1.1.1.139 | QQR29447_1 or QQR31850_1 | -
galactitol:NAD+ 1-oxidoreductase | H+ + NADH + alpha-D-Galactose <-> NAD + Dulcose | cytosol | 1.1.1.21, 1.1.1.139 | QQR29447_1 or QQR31850_1 | -
galactitol:NADP+ 1-oxidoreductase | H+ + NADPH + beta D-Galactose <-> NADP + Dulcose | cytosol | 1.1.1.21, 1.1.1.139 | QQR29447_1 or QQR31850_1 | -
galactitol:NADP+ 1-oxidoreductase | H+ + NADPH + alpha-D-Galactose <-> NADP + Dulcose | cytosol | 1.1.1.21, 1.1.1.139 | QQR29447_1 or QQR31850_1 | -
xylitol:NADP+ oxidoreductase | NADP + Xylitol <-> H+ + NADPH + alpha-D-Xylose | cytosol | 1.1.1.21, 1.1.1.139 | QQR29447_1 or QQR31850_1 | -
xylitol:NADP+ oxidoreductase | NADP + Xylitol <-> H+ + NADPH + beta-D-Xylose | cytosol | 1.1.1.21, 1.1.1.139 | QQR29447_1 or QQR31850_1 | -
L-Arabitol:NAD+ 1-oxidoreductase | NAD + L-Lyxitol <-> H+ + NADH + beta-L-Arabinose | cytosol | 1.1.1.21, 1.1.1.139 | QQR29447_1 or QQR31850_1 | -
L-Arabitol:NADP+ 1-oxidoreductase | NADP + L-Lyxitol <-> H+ + NADPH + beta-L-Arabinose | cytosol | 1.1.1.21, 1.1.1.139 | QQR29447_1 or QQR31850_1 | -
L-Arabitol:NAD+ 1-oxidoreductase | NAD + L-Lyxitol <-> H+ + NADH + alpha-L-Arabinose | cytosol | 1.1.1.21, 1.1.1.139 | QQR29447_1 or QQR31850_1 | -
L-Arabitol:NADP+ 1-oxidoreductase | NADP + L-Lyxitol <-> H+ + NADPH + alpha-L-Arabinose | cytosol | 1.1.1.21, 1.1.1.139 | QQR29447_1 or QQR31850_1 | -
Propane-1,2-diol:NAD+ 1-oxidoreductase | NADP + (2S)-propane-1,2-diol <-> H+ + NADPH + L-Lactaldehyde | cytosol | 1.1.1.21, 1.1.1.139 | QQR29447_1 or QQR31850_1 | -
Propane-1,2-diol:NAD+ 1-oxidoreductase | NADP + (R)-1,2-Propanediol <-> H+ + NADPH + D-Lactaldehyde | cytosol | 1.1.1.21, 1.1.1.139 | QQR29447_1 or QQR31850_1 | -

Genes: QQR29307_1, QQR29447_1, QQR31850_1